SRR9220793.asm1 (Gibbons-Lab/2021_microbiome_course_data): Sulfur metabolism
Organism: an organism or community that the file does not name
4 reactions and 5 genes.
The model file names no subsystems; reactions are grouped by the subsystem or pathway that their identifiers have in BiGG, VMH, KEGG or MetaCyc, so a group may be only a fragment of its pathway.

reaction | equation | compartment | EC | gene rule | PMID
Adenosine 5'-phosphosulfate reductase; | Adenosine 5'-phosphosulfate + Reduced thioredoxin => AMP + 2 H+ + Sulfite + Oxidized thioredoxin | cytosol | 1.8.4.10 | k141_103_16 or k141_244_16 or k141_264_63 | -
Adenosine 5  phosphosulfate reductase | Adenosine 5'-phosphosulfate + Glutaredoxin (reduced) => AMP + Glutaredoxin (oxidized) + 2 H+ + Sulfite | cytosol | - | k141_199_53 | -
FMNH2 dependent monooxygenase  pentanesulfonate | Reduced FMN + O2 + Pentanesulfonate => FMN C17H19N4O9P + H2O + H+ + Pentanal + Sulfite | cytosol | - | k141_22_27 | -
FMNH2 dependent monooxygenase | Reduced FMN + O2 + Taurine => Aminoacetaldehyde + FMN C17H19N4O9P + H2O + H+ + Sulfite | cytosol | - | k141_22_27 | -